Transport reactions in Homo sapiens (part 9 of 20)
Subsystem of blankName (saracardoso/Metabolic_Models), a genome-scale metabolic model of Homo sapiens. It holds 4195 reactions and 608 genes.

reaction | equation | compartment | EC | gene rule | PMID
MAR02388: Neurotransmitter:Sodium Symporter (Nss) Tcdb:2.A.22.3.3 | chloride [extracellular] + Na+ [extracellular] + taurine [extracellular] => chloride [cytosol] + Na+ [cytosol] + taurine [cytosol] | several | 2.3.1.86 | SLC6A6 | 12719981
MAR04986 | taurine [cytosol] <=> taurine [peroxisome] | several | - | SLC6A6 | -
MAR05452 | Na+ [cytosol] + taurine [cytosol] <=> Na+ [peroxisome] + taurine [peroxisome] | several | - | SLC6A6 | -
MAR08995: Secretion of Taurine | taurine [cytosol] => taurine [extracellular] | several | - | - | 14992263
MAR05451 | 2 Na+ [extracellular] + taurine [extracellular] => 2 Na+ [cytosol] + taurine [cytosol] | several | - | SLC6A6 | -
MAR07589: Transport of Taurine by Pat1 | H+ [extracellular] + taurine [extracellular] => H+ [cytosol] + taurine [cytosol] | several | - | SLC36A1 | 19074966, 18195088, 18400692, 15345686, 17123464, 11416204
MAR09170: Transport of Guanidinoacetic Acid | chloride [extracellular] + 2 Na+ [extracellular] + guanidinoacetate [extracellular] => chloride [cytosol] + guanidinoacetate [cytosol] + 2 Na+ [cytosol] | several | - | - | -
MAR09186: Transport of Guanidinoacetic Acid | guanidinoacetate [extracellular] <=> guanidinoacetate [cytosol] | several | - | - | -
MAR12112: Transport of L-Cysteate, Diffusion | L-cysteate [cytosol] => L-cysteate [mitochondria] | several | - | - | -
MAR07903 | malonate [cytosol] <=> malonate [extracellular] | several | - | - | -
MAR02279: Facilitated Diffusion | L-carnitine [cytosol] + linoleic-carnitine [peroxisome] => L-carnitine [peroxisome] + linoleic-carnitine [cytosol] | several | - | - | 14598172, 1735445, 18406340, 1988962, 2351134, 2355017, 6361812, 7892212, 8132483
MAR09959: Transport of Linoleyl Carnitine, Sodium Symport | linoleic-carnitine [cytosol] + Na+ [cytosol] <=> Na+ [extracellular] + linoleic-carnitine [extracellular] | several | 3.1.1.4 | - | -
MAR10383: Transport of Linoleyl Carnitine, Diffusion | linoleic-carnitine [cytosol] <=> linoleic-carnitine [extracellular] | several | - | - | -
MAR11273: Transport of Linoleyl Carnitine | linoleic-carnitine [extracellular] <=> linoleic-carnitine [cytosol] | several | - | - | -
MAR02280: Facilitated Diffusion | L-carnitine [cytosol] + arachidonyl-carnitine [peroxisome] => arachidonyl-carnitine [cytosol] + L-carnitine [peroxisome] | several | - | - | 14598172, 1735445, 18406340, 1988962, 2351134, 2355017, 6361812, 7892212, 8132483
MAR02431: Utilized Transport | L-carnitine [endoplasmic reticulum] + oleate [cytosol] <=> L-carnitine [cytosol] + oleate [endoplasmic reticulum] | several | - | - | 17466261
MAR02432: Utilized Transport | L-carnitine [endoplasmic reticulum] + stearidonic acid [cytosol] <=> L-carnitine [cytosol] + stearidonic acid [endoplasmic reticulum] | several | - | - | 17466261
MAR02471: Utilized Transport | L-carnitine [endoplasmic reticulum] + linoleate [cytosol] <=> L-carnitine [cytosol] + linoleate [endoplasmic reticulum] | several | - | - | 17466261
MAR02473: Utilized Transport | gamma-linolenate [endoplasmic reticulum] + L-carnitine [cytosol] => gamma-linolenate [cytosol] + L-carnitine [endoplasmic reticulum] | several | - | - | 17466261
MAR00403 | ATP [cytosol] + gamma-linolenate [cytosol] + H2O [cytosol] => ADP [cytosol] + gamma-linolenate [extracellular] + H+ [cytosol] + Pi [cytosol] | several | - | ABCA1 | 16858612
MAR00400 | gamma-linolenate [extracellular] => gamma-linolenate [cytosol] | several | - | SLC27A6 or FABP3 or SLC27A1 or CD36 or SLC27A3 or FABP2 or FABP1 or FABP7 or FABP5 or SLC27A4 or FABP6 or FABP4 or FABP12 or FABP9 | 12883891, 12856180, 11023036, 1554704, 18021224, 4553030, 793184, 8725559, 8781017, 12739169
MAR02476: Utilized Transport | L-carnitine [endoplasmic reticulum] + palmitolate [cytosol] <=> L-carnitine [cytosol] + palmitolate [endoplasmic reticulum] | several | - | - | 17466261
MAR02474: Utilized Transport | L-carnitine [cytosol] + linolenate [endoplasmic reticulum] => L-carnitine [endoplasmic reticulum] + linolenate [cytosol] | several | - | - | 17466261
MAR00351 | ATP [cytosol] + H2O [cytosol] + linolenate [cytosol] => ADP [cytosol] + H+ [cytosol] + linolenate [extracellular] + Pi [cytosol] | several | - | ABCA1 | 16858612
MAR00348 | linolenate [extracellular] => linolenate [cytosol] | several | - | SLC27A6 or FABP3 or SLC27A1 or CD36 or SLC27A3 or FABP2 or FABP1 or FABP7 or FABP5 or SLC27A4 or FABP6 or FABP4 or FABP12 or FABP9 | 12883891, 12856180, 11023036, 1554704, 18021224, 4553030, 793184, 8725559, 8781017, 12739169
MAR02477: Utilized Transport | dihomo-gamma-linolenate [endoplasmic reticulum] + L-carnitine [cytosol] => dihomo-gamma-linolenate [cytosol] + L-carnitine [endoplasmic reticulum] | several | - | - | 17466261
MAR00407 | ATP [cytosol] + dihomo-gamma-linolenate [cytosol] + H2O [cytosol] => ADP [cytosol] + dihomo-gamma-linolenate [extracellular] + H+ [cytosol] + Pi [cytosol] | several | - | ABCA1 | 16858612
MAR00404 | dihomo-gamma-linolenate [extracellular] => dihomo-gamma-linolenate [cytosol] | several | - | SLC27A6 or FABP3 or SLC27A1 or CD36 or SLC27A3 or FABP2 or FABP1 or FABP7 or FABP5 or SLC27A4 or FABP6 or FABP4 or FABP12 or FABP9 | 12856180, 12883891, 11023036, 1554704, 18021224, 4553030, 793184, 8725559, 8781017, 12739169
MAR11303: Transport of Hexadecenoate (N-C16:1) via Carnitine Antiport | L-carnitine [extracellular] + palmitolate [cytosol] <=> L-carnitine [cytosol] + palmitolate [extracellular] | several | 2.7.8.27 | - | 22041191
MAR00225 | palmitolate [extracellular] => palmitolate [cytosol] | several | - | SLC27A6 or FABP3 or SLC27A1 or CD36 or SLC27A3 or FABP2 or FABP1 or FABP7 or FABP5 or SLC27A4 or FABP6 or FABP4 or FABP12 or FABP9 | 12856180, 12883891, 11023036, 1554704, 18021224, 4553030, 793184, 8725559, 8781017, 12739169
MAR00231 | ATP [cytosol] + H2O [cytosol] + palmitolate [cytosol] => ADP [cytosol] + H+ [cytosol] + palmitolate [extracellular] + Pi [cytosol] | several | - | ABCA1 | 16858612
MAR07155: Transport of Octadecenoyl Coeznyme A into the Enterocytes | 2 oleate [cytosol] <=> 2 oleate [endoplasmic reticulum] | several | - | FABP1 | 9555061, 18511927, 9054409, 9082452, 19019918
MAR01435: Palmitate Er Export | palmitate [endoplasmic reticulum] => palmitate [cytosol] | several | - | - | -
MAR00224 | ATP [cytosol] + H2O [cytosol] + palmitate [cytosol] => ADP [cytosol] + H+ [cytosol] + palmitate [extracellular] + Pi [cytosol] | several | - | ABCA1 | 16858612
MAR00216 | palmitate [extracellular] => palmitate [cytosol] | several | - | SLC27A6 or FABP3 or SLC27A1 or CD36 or SLC27A3 or FABP2 or FABP1 or FABP7 or FABP5 or SLC27A4 or FABP6 or FABP4 or FABP12 or FABP9 | 12883891, 12856180, 11023036, 1554704, 18021224, 4553030, 793184, 8725559, 8781017, 12739169
MAR02425: ATP-Binding Cassette (ABC) Tcdb:3.A.1.203.3 | ATP [cytosol] + H2O [cytosol] + palmitate [cytosol] => ADP [cytosol] + H+ [cytosol] + palmitate [peroxisome] + Pi [cytosol] | several | - | ABCD1 | 18619829
MAR09678 | palmitate [peroxisome] => palmitate [cytosol] | several | - | - | -
MAR08939 | Na+ [extracellular] + palmitate [extracellular] => Na+ [cytosol] + palmitate [cytosol] | several | 6.2.1.- | SLC27A6 or SLC27A1 or SLC27A3 or SLC27A4 | -
MAR07157: Transport of Hexadecanoate | ATP [cytosol] + CoA [cytosol] + palmitate [extracellular] => AMP [cytosol] + palmitoyl-CoA [cytosol] + PPi [cytosol] | several | - | SLC27A4 | 10518211, 20086080, 12856180, 26635907
MAR03011 | ATP [cytosol] + H2O [cytosol] + palmitoyl-CoA [cytosol] => ADP [cytosol] + H+ [cytosol] + palmitoyl-CoA [peroxisome] + Pi [cytosol] | several | - | IDH3G or PDZD4 or ABCD1 or SLC6A8 or PNCK or DUSP9 or SSR4 or SRPK3 or BCAP31 or PLXNB3 or L1CAM | 18619829
MAR01633: Fatty Acid Intracellular Transport | palmitoyl-CoA [cytosol] <=> palmitoyl-CoA [peroxisome] | several | - | - | -
MAR07190: Transport of Palmitoyl Coenzyme A | 2 palmitoyl-CoA [cytosol] <=> 2 palmitoyl-CoA [endoplasmic reticulum] | several | - | FABP1 | 9555061, 18511927, 9054409, 9082452, 19019918
MAR02424: ATP-Binding Cassette (ABC) Tcdb:3.A.1.203.3 | arachidonate [cytosol] + ATP [cytosol] + H2O [cytosol] => ADP [cytosol] + arachidonate [peroxisome] + H+ [cytosol] + Pi [cytosol] | several | - | ABCD1 | 18619829
MAR08943 | arachidonate [extracellular] + Na+ [extracellular] => arachidonate [cytosol] + Na+ [cytosol] | several | 6.2.1.- | SLC27A6 or SLC27A1 or SLC27A3 or SLC27A4 | -
MAR09870: Arachidonate (N-C18:1) Transport by FATP | arachidonate [extracellular] + ATP [cytosol] + CoA [cytosol] => AMP [cytosol] + arachidonyl-CoA [cytosol] + PPi [cytosol] | several | - | SLC27A1 or SLC27A4 | -
MAR03014 | arachidonyl-CoA [cytosol] + ATP [cytosol] + H2O [cytosol] => ADP [cytosol] + arachidonyl-CoA [peroxisome] + H+ [cytosol] + Pi [cytosol] | several | - | IDH3G or PDZD4 or ABCD1 or SLC6A8 or PNCK or DUSP9 or SSR4 or SRPK3 or BCAP31 or PLXNB3 or L1CAM | 18619829
MAR00077: Fatty Acid Intracellular Transport | arachidonyl-CoA [cytosol] <=> arachidonyl-CoA [peroxisome] | several | 2.3.1.21 | - | -
MAR08660 | cholate [extracellular] + 2 Na+ [extracellular] => cholate [cytosol] + 2 Na+ [cytosol] | several | - | SLC10A1 or SLC10A2 | -
MAR01666 | cholate [mitochondria] => cholate [cytosol] | several | 6.2.1.7 | SLC27A5 or SLC27A2 | 12543708
MAR01679 | 5beta-cholestane-3alpha,7alpha-diol [cytosol] <=> 5beta-cholestane-3alpha,7alpha-diol [mitochondria] | several | - | - | 12543708
MAR01694 | 3alpha,7alpha-dihydroxy-5beta-cholestanate [cytosol] <=> 3alpha,7alpha-dihydroxy-5beta-cholestanate [mitochondria] | several | 2.3.1.176, 2.3.1.16 | ACAA1 or HADHB or MYO5B or ACAA2 | 12543708
MAR00221: Lipid, Flip-Flop Intracellular Transport | 3alpha,7alpha-dihydroxy-5beta-cholestanate [mitochondria] <=> 3alpha,7alpha-dihydroxy-5beta-cholestanate [peroxisome] | several | 4.1.1.34 | - | 12840657
MAR01695 | 3alpha,7alpha-dihydroxy-5beta-cholestanate [cytosol] <=> 3alpha,7alpha-dihydroxy-5beta-cholestanate [endoplasmic reticulum] | several | - | - | 12543708
MAR01696 | 3alpha,7alpha-dihydroxy-5beta-cholestanate [cytosol] + ATP [cytosol] + H2O [cytosol] => 3alpha,7alpha-dihydroxy-5beta-cholestanate [peroxisome] + ADP [cytosol] + H+ [cytosol] + Pi [cytosol] | several | - | ABCD3 | 17173541
MAR01701 | 25(R)DHCA-CoA [cytosol] <=> 25(R)DHCA-CoA [peroxisome] | several | - | - | 12543708
MAR01702 | 25(R)DHCA-CoA [endoplasmic reticulum] + 2 ATP [endoplasmic reticulum] + 2 H2O [endoplasmic reticulum] => 25(R)DHCA-CoA [peroxisome] + 2 ADP [endoplasmic reticulum] + 2 H+ [endoplasmic reticulum] + 2 Pi [endoplasmic reticulum] | several | - | - | 12543708, 17034878
MAR01717 | chenodeoxycholoyl-CoA [cytosol] <=> chenodeoxycholoyl-CoA [peroxisome] | several | - | - | 10884298, 6469982
MAR01725 | chenodeoxycholoyl-CoA [cytosol] <=> chenodeoxycholoyl-CoA [endoplasmic reticulum] | several | - | - | 10884298, 6469982
MAR01744 | 5beta-cholestan-3alpha,7alpha,12alpha,24(S)-tetrol [cytosol] => 5beta-cholestan-3alpha,7alpha,12alpha,24(S)-tetrol [mitochondria] | several | - | - | 12543708
MAR01745 | 5beta-cholestan-3alpha,7alpha,24(S)-triol [cytosol] => 5beta-cholestan-3alpha,7alpha,24(S)-triol [mitochondria] | several | - | - | 12543708
MAR01752 | tetraHCA [mitochondria] => tetraHCA [cytosol] | several | - | - | 12543708
MAR01753 | 3,7,24THCA [mitochondria] => 3,7,24THCA [cytosol] | several | - | - | 12543708
MAR01758 | 25(R)TetraHCA-CoA [cytosol] => 25(R)TetraHCA-CoA [peroxisome] | several | - | - | 12543708
MAR01759 | 3,7,24THCA-CoA [cytosol] => 3,7,24THCA-CoA [peroxisome] | several | - | - | 12543708
MAR01764 | 27-hydroxycholesterol [cytosol] <=> 27-hydroxycholesterol [mitochondria] | several | - | - | -
MAR01772 | 5beta-cholestane-3alpha,7alpha,12alpha,26-tetrol [cytosol] <=> 5beta-cholestane-3alpha,7alpha,12alpha,26-tetrol [mitochondria] | several | - | - | 12543708
MAR01774 | 5beta-cholestane-3alpha,7alpha,26-triol [cytosol] => 5beta-cholestane-3alpha,7alpha,26-triol [mitochondria] | several | - | - | 12543708
MAR01854 | chenodiol [cytosol] <=> chenodiol [endoplasmic reticulum] | several | - | - | 15975683
MAR01857 | 2 ATP [peroxisome] + 2 H2O [peroxisome] + taurocholate [peroxisome] => 2 ADP [peroxisome] + 2 H+ [peroxisome] + 2 Pi [peroxisome] + taurocholate [extracellular] | several | - | - | 12663868, 14716480, 15209530, 15297262, 1599411, 17416343, 9068608
MAR01855 | Na+ [extracellular] + taurocholate [extracellular] => Na+ [cytosol] + taurocholate [cytosol] | several | - | SLC10A1 | 6469982
MAR09906: Bile Acid Transport by ABCa8 | ATP [cytosol] + H2O [cytosol] + taurocholate [extracellular] => ADP [cytosol] + H+ [cytosol] + Pi [cytosol] + taurocholate [cytosol] | several | - | ABCA8 | -
MAR01861 | 2 ATP [peroxisome] + 2 H2O [peroxisome] + taurochenodeoxycholate [peroxisome] => 2 ADP [peroxisome] + 2 H+ [peroxisome] + 2 Pi [peroxisome] + taurochenodeoxycholate [extracellular] | several | - | - | 15297262, 17416343
MAR01733: Bile Acid Intracellular Transport | taurochenodeoxycholate [extracellular] <=> taurochenodeoxycholate [cytosol] | several | 4.2.1.17 | - | -
MAR01734: Bile Acid Intracellular Transport | taurochenodeoxycholate [peroxisome] <=> taurochenodeoxycholate [cytosol] | several | - | - | -
MAR04271 | NADH [mitochondria] + NADP+ [mitochondria] + H+ [inner mitochondria] => H+ [mitochondria] + NAD+ [mitochondria] + NADPH [mitochondria] | several | 1.6.1.1, 1.6.1.2 | NNT | 10216162, 12223207
MAR09585 | H+ [cytosol] + quinidine [extracellular] => H+ [extracellular] + quinidine [cytosol] | several | - | SLC67A1 | -
MAR09586 | Mg2+ [extracellular] => Mg2+ [cytosol] | several | - | SLC41A1 or SLC41A2 | -
MAR09587 | Cu2+ [extracellular] => Cu2+ [cytosol] | several | - | SLC31A1 | -
MAR00004 | 1-acylglycerol-chylomicron pool [extracellular] => 1-acylglycerol-chylomicron pool [cytosol] | several | - | - | -
MAR00015 | NEFA blood pool in => 0.0048 (10Z)-heptadecenoic acid + 0.0016 (11Z,14Z)-eicosadienoic acid + 0.0016 (11Z,14Z,17Z)-eicosatrienoic acid + 0.0001 (13Z)-eicosenoic acid + 0.0001 (13Z)-octadecenoic acid + 0.0001 (13Z,16Z)-docosadienoic acid + 0.0001 (4Z,7Z,10Z,13Z,16Z)-DPA + 0.0001 (6Z,9Z)-octadecadienoic acid + 0.0001 (6Z,9Z,12Z,15Z,18Z)-TPA + 0.0001 (6Z,9Z,12Z,15Z,18Z,21Z)-THA + 0.0001 (7Z)-octadecenoic acid + 0.0001 (7Z)-tetradecenoic acid + 0.0001 (9E)-tetradecenoic acid + 0.0001 (9Z,12Z,15Z,18Z)-TTA + 0.0001 (9Z,12Z,15Z,18Z,21Z)-TPA + 0.0001 10,13,16,19-docosatetraenoic acid + 0.0001 10,13,16-docosatriynoic acid + 0.0001 12,15,18,21-tetracosatetraenoic acid + 0.0001 13,16,19-docosatrienoic acid + 0.0001 7-palmitoleic acid + 0.0001 8,11-eicosadienoic acid + 0.0001 9-eicosenoic acid + 0.0001 9-heptadecylenic acid + 0.0017 adrenic acid + 0.0137 arachidonate + 0.0007 behenic acid + 0.0005 cerotic acid + 0.0001 cis-cetoleic acid + 0.0002 cis-erucic acid + 0.0001 cis-gondoic acid + 0.0001 cis-vaccenic acid + 0.0046 DHA + 0.0025 dihomo-gamma-linolenate + 0.0019 DPA + 0.0011 eicosanoate + 0.0001 elaidate + 0.002 EPA + 0.0048 gamma-linolenate + 0.0001 henicosanoic acid + 0.0034 lauric acid + 0.0012 lignocerate + 0.071 linoleate + 0.0005 linolenate + 0.0056 margaric acid + 0.0005 mead acid + 0.0283 myristic acid + 0.0003 nervonic acid + 0.0001 nonadecylic acid + 0.3746 oleate + 0.0001 omega-3-arachidonic acid + 0.2949 palmitate + 0.0686 palmitolate + 0.003 pentadecylic acid + 0.0001 physeteric acid + 0.1031 stearate + 0.0001 stearidonic acid + 0.0002 tricosanoic acid + 0.0001 tridecylic acid + 0.0001 ximenic acid | extracellular | - | - | -
MAR00240 | (10Z)-heptadecenoic acid [extracellular] => (10Z)-heptadecenoic acid [cytosol] | several | - | SLC27A6 or FABP3 or SLC27A1 or CD36 or SLC27A3 or FABP2 or FABP1 or FABP7 or FABP5 or SLC27A4 or FABP6 or FABP4 or FABP12 or FABP9 | -
MAR00243 | (10Z)-heptadecenoic acid [cytosol] + ATP [cytosol] + H2O [cytosol] => (10Z)-heptadecenoic acid [extracellular] + ADP [cytosol] + H+ [cytosol] + Pi [cytosol] | several | - | ABCA1 | -
MAR00428 | (11Z,14Z)-eicosadienoic acid [extracellular] => (11Z,14Z)-eicosadienoic acid [cytosol] | several | - | SLC27A6 or FABP3 or SLC27A1 or CD36 or SLC27A3 or FABP2 or FABP1 or FABP7 or FABP5 or SLC27A4 or FABP6 or FABP4 or FABP12 or FABP9 | -
MAR00431 | (11Z,14Z)-eicosadienoic acid [cytosol] + ATP [cytosol] + H2O [cytosol] => (11Z,14Z)-eicosadienoic acid [extracellular] + ADP [cytosol] + H+ [cytosol] + Pi [cytosol] | several | - | ABCA1 | -
MAR00380 | (11Z,14Z,17Z)-eicosatrienoic acid [extracellular] => (11Z,14Z,17Z)-eicosatrienoic acid [cytosol] | several | - | SLC27A6 or FABP3 or SLC27A1 or CD36 or SLC27A3 or FABP2 or FABP1 or FABP7 or FABP5 or SLC27A4 or FABP6 or FABP4 or FABP12 or FABP9 | -
MAR00383 | (11Z,14Z,17Z)-eicosatrienoic acid [cytosol] + ATP [cytosol] + H2O [cytosol] => (11Z,14Z,17Z)-eicosatrienoic acid [extracellular] + ADP [cytosol] + H+ [cytosol] + Pi [cytosol] | several | - | ABCA1 | -
MAR00288 | (13Z)-eicosenoic acid [extracellular] => (13Z)-eicosenoic acid [cytosol] | several | - | SLC27A6 or FABP3 or SLC27A1 or CD36 or SLC27A3 or FABP2 or FABP1 or FABP7 or FABP5 or SLC27A4 or FABP6 or FABP4 or FABP12 or FABP9 | -
MAR00291 | (13Z)-eicosenoic acid [cytosol] + ATP [cytosol] + H2O [cytosol] => (13Z)-eicosenoic acid [extracellular] + ADP [cytosol] + H+ [cytosol] + Pi [cytosol] | several | - | ABCA1 | -
MAR00254 | (13Z)-octadecenoic acid [extracellular] => (13Z)-octadecenoic acid [cytosol] | several | - | SLC27A6 or FABP3 or SLC27A1 or CD36 or SLC27A3 or FABP2 or FABP1 or FABP7 or FABP5 or SLC27A4 or FABP6 or FABP4 or FABP12 or FABP9 | -
MAR00257 | (13Z)-octadecenoic acid [cytosol] + ATP [cytosol] + H2O [cytosol] => (13Z)-octadecenoic acid [extracellular] + ADP [cytosol] + H+ [cytosol] + Pi [cytosol] | several | - | ABCA1 | -
MAR00432 | (13Z,16Z)-docosadienoic acid [extracellular] => (13Z,16Z)-docosadienoic acid [cytosol] | several | - | SLC27A6 or FABP3 or SLC27A1 or CD36 or SLC27A3 or FABP2 or FABP1 or FABP7 or FABP5 or SLC27A4 or FABP6 or FABP4 or FABP12 or FABP9 | -
MAR00435 | (13Z,16Z)-docosadienoic acid [cytosol] + ATP [cytosol] + H2O [cytosol] => (13Z,16Z)-docosadienoic acid [extracellular] + ADP [cytosol] + H+ [cytosol] + Pi [cytosol] | several | - | ABCA1 | -
MAR00424 | (4Z,7Z,10Z,13Z,16Z)-DPA [extracellular] => (4Z,7Z,10Z,13Z,16Z)-DPA [cytosol] | several | - | SLC27A6 or FABP3 or SLC27A1 or CD36 or SLC27A3 or FABP2 or FABP1 or FABP7 or FABP5 or SLC27A4 or FABP6 or FABP4 or FABP12 or FABP9 | -
MAR00427 | (4Z,7Z,10Z,13Z,16Z)-DPA [cytosol] + ATP [cytosol] + H2O [cytosol] => (4Z,7Z,10Z,13Z,16Z)-DPA [extracellular] + ADP [cytosol] + H+ [cytosol] + Pi [cytosol] | several | - | ABCA1 | -
MAR00274 | (6Z,9Z)-octadecadienoic acid [extracellular] => (6Z,9Z)-octadecadienoic acid [cytosol] | several | - | SLC27A6 or FABP3 or SLC27A1 or CD36 or SLC27A3 or FABP2 or FABP1 or FABP7 or FABP5 or SLC27A4 or FABP6 or FABP4 or FABP12 or FABP9 | -
MAR00277 | (6Z,9Z)-octadecadienoic acid [cytosol] + ATP [cytosol] + H2O [cytosol] => (6Z,9Z)-octadecadienoic acid [extracellular] + ADP [cytosol] + H+ [cytosol] + Pi [cytosol] | several | - | ABCA1 | -
MAR00420 | (6Z,9Z,12Z,15Z,18Z)-TPA [extracellular] => (6Z,9Z,12Z,15Z,18Z)-TPA [cytosol] | several | - | SLC27A6 or FABP3 or SLC27A1 or CD36 or SLC27A3 or FABP2 or FABP1 or FABP7 or FABP5 or SLC27A4 or FABP6 or FABP4 or FABP12 or FABP9 | -
MAR00423 | (6Z,9Z,12Z,15Z,18Z)-TPA [cytosol] + ATP [cytosol] + H2O [cytosol] => (6Z,9Z,12Z,15Z,18Z)-TPA [extracellular] + ADP [cytosol] + H+ [cytosol] + Pi [cytosol] | several | - | ABCA1 | -
MAR00372 | (6Z,9Z,12Z,15Z,18Z,21Z)-THA [extracellular] => (6Z,9Z,12Z,15Z,18Z,21Z)-THA [cytosol] | several | - | SLC27A6 or FABP3 or SLC27A1 or CD36 or SLC27A3 or FABP2 or FABP1 or FABP7 or FABP5 or SLC27A4 or FABP6 or FABP4 or FABP12 or FABP9 | -
MAR00375 | (6Z,9Z,12Z,15Z,18Z,21Z)-THA [cytosol] + ATP [cytosol] + H2O [cytosol] => (6Z,9Z,12Z,15Z,18Z,21Z)-THA [extracellular] + ADP [cytosol] + H+ [cytosol] + Pi [cytosol] | several | - | ABCA1 | -
MAR00270 | (7Z)-octadecenoic acid [extracellular] => (7Z)-octadecenoic acid [cytosol] | several | - | SLC27A6 or FABP3 or SLC27A1 or CD36 or SLC27A3 or FABP2 or FABP1 or FABP7 or FABP5 or SLC27A4 or FABP6 or FABP4 or FABP12 or FABP9 | -
MAR00273 | (7Z)-octadecenoic acid [cytosol] + ATP [cytosol] + H2O [cytosol] => (7Z)-octadecenoic acid [extracellular] + ADP [cytosol] + H+ [cytosol] + Pi [cytosol] | several | - | ABCA1 | -
MAR00203 | (7Z)-tetradecenoic acid [extracellular] => (7Z)-tetradecenoic acid [cytosol] | several | - | SLC27A6 or FABP3 or SLC27A1 or CD36 or SLC27A3 or FABP2 or FABP1 or FABP7 or FABP5 or SLC27A4 or FABP6 or FABP4 or FABP12 or FABP9 | -
MAR00207 | (7Z)-tetradecenoic acid [cytosol] + ATP [cytosol] + H2O [cytosol] => (7Z)-tetradecenoic acid [extracellular] + ADP [cytosol] + H+ [cytosol] + Pi [cytosol] | several | - | ABCA1 | -
MAR00199 | (9E)-tetradecenoic acid [extracellular] => (9E)-tetradecenoic acid [cytosol] | several | - | SLC27A6 or FABP3 or SLC27A1 or CD36 or SLC27A3 or FABP2 or FABP1 or FABP7 or FABP5 or SLC27A4 or FABP6 or FABP4 or FABP12 or FABP9 | -
MAR00202 | (9E)-tetradecenoic acid [cytosol] + ATP [cytosol] + H2O [cytosol] => (9E)-tetradecenoic acid [extracellular] + ADP [cytosol] + H+ [cytosol] + Pi [cytosol] | several | - | ABCA1 | -
MAR00416 | (9Z,12Z,15Z,18Z)-TTA [extracellular] => (9Z,12Z,15Z,18Z)-TTA [cytosol] | several | - | SLC27A6 or FABP3 or SLC27A1 or CD36 or SLC27A3 or FABP2 or FABP1 or FABP7 or FABP5 or SLC27A4 or FABP6 or FABP4 or FABP12 or FABP9 | -
MAR00419 | (9Z,12Z,15Z,18Z)-TTA [cytosol] + ATP [cytosol] + H2O [cytosol] => (9Z,12Z,15Z,18Z)-TTA [extracellular] + ADP [cytosol] + H+ [cytosol] + Pi [cytosol] | several | - | ABCA1 | -
MAR00368 | (9Z,12Z,15Z,18Z,21Z)-TPA [extracellular] => (9Z,12Z,15Z,18Z,21Z)-TPA [cytosol] | several | - | SLC27A6 or FABP3 or SLC27A1 or CD36 or SLC27A3 or FABP2 or FABP1 or FABP7 or FABP5 or SLC27A4 or FABP6 or FABP4 or FABP12 or FABP9 | -
MAR00371 | (9Z,12Z,15Z,18Z,21Z)-TPA [cytosol] + ATP [cytosol] + H2O [cytosol] => (9Z,12Z,15Z,18Z,21Z)-TPA [extracellular] + ADP [cytosol] + H+ [cytosol] + Pi [cytosol] | several | - | ABCA1 | -
MAR00388 | 10,13,16,19-docosatetraenoic acid [extracellular] => 10,13,16,19-docosatetraenoic acid [cytosol] | several | - | SLC27A6 or FABP3 or SLC27A1 or CD36 or SLC27A3 or FABP2 or FABP1 or FABP7 or FABP5 or SLC27A4 or FABP6 or FABP4 or FABP12 or FABP9 | -
MAR00391 | 10,13,16,19-docosatetraenoic acid [cytosol] + ATP [cytosol] + H2O [cytosol] => 10,13,16,19-docosatetraenoic acid [extracellular] + ADP [cytosol] + H+ [cytosol] + Pi [cytosol] | several | - | ABCA1 | -
MAR00436 | 10,13,16-docosatriynoic acid [extracellular] => 10,13,16-docosatriynoic acid [cytosol] | several | - | SLC27A6 or FABP3 or SLC27A1 or CD36 or SLC27A3 or FABP2 or FABP1 or FABP7 or FABP5 or SLC27A4 or FABP6 or FABP4 or FABP12 or FABP9 | -
MAR00439 | 10,13,16-docosatriynoic acid [cytosol] + ATP [cytosol] + H2O [cytosol] => 10,13,16-docosatriynoic acid [extracellular] + ADP [cytosol] + H+ [cytosol] + Pi [cytosol] | several | - | ABCA1 | -
MAR00392 | 12,15,18,21-tetracosatetraenoic acid [extracellular] => 12,15,18,21-tetracosatetraenoic acid [cytosol] | several | - | SLC27A6 or FABP3 or SLC27A1 or CD36 or SLC27A3 or FABP2 or FABP1 or FABP7 or FABP5 or SLC27A4 or FABP6 or FABP4 or FABP12 or FABP9 | -
MAR00395 | 12,15,18,21-tetracosatetraenoic acid [cytosol] + ATP [cytosol] + H2O [cytosol] => 12,15,18,21-tetracosatetraenoic acid [extracellular] + ADP [cytosol] + H+ [cytosol] + Pi [cytosol] | several | - | ABCA1 | -
MAR00384 | 13,16,19-docosatrienoic acid [extracellular] => 13,16,19-docosatrienoic acid [cytosol] | several | - | SLC27A6 or FABP3 or SLC27A1 or CD36 or SLC27A3 or FABP2 or FABP1 or FABP7 or FABP5 or SLC27A4 or FABP6 or FABP4 or FABP12 or FABP9 | -
MAR00387 | 13,16,19-docosatrienoic acid [cytosol] + ATP [cytosol] + H2O [cytosol] => 13,16,19-docosatrienoic acid [extracellular] + ADP [cytosol] + H+ [cytosol] + Pi [cytosol] | several | - | ABCA1 | -
MAR00232 | 7-palmitoleic acid [extracellular] => 7-palmitoleic acid [cytosol] | several | - | SLC27A6 or FABP3 or SLC27A1 or CD36 or SLC27A3 or FABP2 or FABP1 or FABP7 or FABP5 or SLC27A4 or FABP6 or FABP4 or FABP12 or FABP9 | -
MAR00235 | 7-palmitoleic acid [cytosol] + ATP [cytosol] + H2O [cytosol] => 7-palmitoleic acid [extracellular] + ADP [cytosol] + H+ [cytosol] + Pi [cytosol] | several | - | ABCA1 | -
MAR00300 | 8,11-eicosadienoic acid [extracellular] => 8,11-eicosadienoic acid [cytosol] | several | - | SLC27A6 or FABP3 or SLC27A1 or CD36 or SLC27A3 or FABP2 or FABP1 or FABP7 or FABP5 or SLC27A4 or FABP6 or FABP4 or FABP12 or FABP9 | -
MAR00303 | 8,11-eicosadienoic acid [cytosol] + ATP [cytosol] + H2O [cytosol] => 8,11-eicosadienoic acid [extracellular] + ADP [cytosol] + H+ [cytosol] + Pi [cytosol] | several | - | ABCA1 | -
MAR00296 | 9-eicosenoic acid [extracellular] => 9-eicosenoic acid [cytosol] | several | - | SLC27A6 or FABP3 or SLC27A1 or CD36 or SLC27A3 or FABP2 or FABP1 or FABP7 or FABP5 or SLC27A4 or FABP6 or FABP4 or FABP12 or FABP9 | -
MAR00299 | 9-eicosenoic acid [cytosol] + ATP [cytosol] + H2O [cytosol] => 9-eicosenoic acid [extracellular] + ADP [cytosol] + H+ [cytosol] + Pi [cytosol] | several | - | ABCA1 | -
MAR00244 | 9-heptadecylenic acid [extracellular] => 9-heptadecylenic acid [cytosol] | several | - | SLC27A6 or FABP3 or SLC27A1 or CD36 or SLC27A3 or FABP2 or FABP1 or FABP7 or FABP5 or SLC27A4 or FABP6 or FABP4 or FABP12 or FABP9 | -
MAR00247 | 9-heptadecylenic acid [cytosol] + ATP [cytosol] + H2O [cytosol] => 9-heptadecylenic acid [extracellular] + ADP [cytosol] + H+ [cytosol] + Pi [cytosol] | several | - | ABCA1 | -
MAR00412 | adrenic acid [extracellular] => adrenic acid [cytosol] | several | - | SLC27A6 or FABP3 or SLC27A1 or CD36 or SLC27A3 or FABP2 or FABP1 or FABP7 or FABP5 or SLC27A4 or FABP6 or FABP4 or FABP12 or FABP9 | -
MAR00415 | adrenic acid [cytosol] + ATP [cytosol] + H2O [cytosol] => ADP [cytosol] + adrenic acid [extracellular] + H+ [cytosol] + Pi [cytosol] | several | - | ABCA1 | -
MAR08944 | adrenic acid [extracellular] + Na+ [extracellular] => adrenic acid [cytosol] + Na+ [cytosol] | several | 6.2.1.- | SLC27A6 or SLC27A1 or SLC27A3 or SLC27A4 | -
MAR00312 | behenic acid [extracellular] => behenic acid [cytosol] | several | - | SLC27A6 or FABP3 or SLC27A1 or CD36 or SLC27A3 or FABP2 or FABP1 or FABP7 or FABP5 or SLC27A4 or FABP6 or FABP4 or FABP12 or FABP9 | -
MAR00317 | ATP [cytosol] + behenic acid [cytosol] + H2O [cytosol] => ADP [cytosol] + behenic acid [extracellular] + H+ [cytosol] + Pi [cytosol] | several | - | ABCA1 | -
MAR00340 | cerotic acid [extracellular] => cerotic acid [cytosol] | several | - | SLC27A6 or FABP3 or SLC27A1 or CD36 or SLC27A3 or FABP2 or FABP1 or FABP7 or FABP5 or SLC27A4 or FABP6 or FABP4 or FABP12 or FABP9 | -
MAR00343 | ATP [cytosol] + cerotic acid [cytosol] + H2O [cytosol] => ADP [cytosol] + cerotic acid [extracellular] + H+ [cytosol] + Pi [cytosol] | several | - | ABCA1 | -
MAR00322 | cis-cetoleic acid [extracellular] => cis-cetoleic acid [cytosol] | several | - | SLC27A6 or FABP3 or SLC27A1 or CD36 or SLC27A3 or FABP2 or FABP1 or FABP7 or FABP5 or SLC27A4 or FABP6 or FABP4 or FABP12 or FABP9 | -
MAR00325 | ATP [cytosol] + cis-cetoleic acid [cytosol] + H2O [cytosol] => ADP [cytosol] + cis-cetoleic acid [extracellular] + H+ [cytosol] + Pi [cytosol] | several | - | ABCA1 | -
MAR00318 | cis-erucic acid [extracellular] => cis-erucic acid [cytosol] | several | - | SLC27A6 or FABP3 or SLC27A1 or CD36 or SLC27A3 or FABP2 or FABP1 or FABP7 or FABP5 or SLC27A4 or FABP6 or FABP4 or FABP12 or FABP9 | -
MAR00321 | ATP [cytosol] + cis-erucic acid [cytosol] + H2O [cytosol] => ADP [cytosol] + cis-erucic acid [extracellular] + H+ [cytosol] + Pi [cytosol] | several | - | ABCA1 | -
MAR00292 | cis-gondoic acid [extracellular] => cis-gondoic acid [cytosol] | several | - | SLC27A6 or FABP3 or SLC27A1 or CD36 or SLC27A3 or FABP2 or FABP1 or FABP7 or FABP5 or SLC27A4 or FABP6 or FABP4 or FABP12 or FABP9 | -
MAR00295 | ATP [cytosol] + cis-gondoic acid [cytosol] + H2O [cytosol] => ADP [cytosol] + cis-gondoic acid [extracellular] + H+ [cytosol] + Pi [cytosol] | several | - | ABCA1 | -
MAR11577: Transport of 11-Cis-Eicosenoate, Active | ATP [cytosol] + cis-gondoic acid [extracellular] + H2O [cytosol] => ADP [cytosol] + cis-gondoic acid [cytosol] + H+ [cytosol] + Pi [cytosol] | several | - | SLC27A5 or SLC27A6 or SLC27A1 or SLC27A2 or SLC27A3 or SLC27A4 | 16868315, 17901542, 16357361, 17495600
MAR00258 | cis-vaccenic acid [extracellular] => cis-vaccenic acid [cytosol] | several | - | SLC27A6 or FABP3 or SLC27A1 or CD36 or SLC27A3 or FABP2 or FABP1 or FABP7 or FABP5 or SLC27A4 or FABP6 or FABP4 or FABP12 or FABP9 | -
MAR00261 | ATP [cytosol] + cis-vaccenic acid [cytosol] + H2O [cytosol] => ADP [cytosol] + cis-vaccenic acid [extracellular] + H+ [cytosol] + Pi [cytosol] | several | - | ABCA1 | -
MAR00376 | DHA [extracellular] => DHA [cytosol] | several | - | SLC27A6 or FABP3 or SLC27A1 or CD36 or SLC27A3 or FABP2 or FABP1 or FABP7 or FABP5 or SLC27A4 or FABP6 or FABP4 or FABP12 or FABP9 | -
MAR00379 | ATP [cytosol] + DHA [cytosol] + H2O [cytosol] => ADP [cytosol] + DHA [extracellular] + H+ [cytosol] + Pi [cytosol] | several | - | ABCA1 | -
MAR08945 | DHA [extracellular] + Na+ [extracellular] => DHA [cytosol] + Na+ [cytosol] | several | 6.2.1.- | SLC27A6 or SLC27A1 or SLC27A3 or SLC27A4 | -
MAR00364 | DPA [extracellular] => DPA [cytosol] | several | - | SLC27A6 or FABP3 or SLC27A1 or CD36 or SLC27A3 or FABP2 or FABP1 or FABP7 or FABP5 or SLC27A4 or FABP6 or FABP4 or FABP12 or FABP9 | -
MAR00367 | ATP [cytosol] + DPA [cytosol] + H2O [cytosol] => ADP [cytosol] + DPA [extracellular] + H+ [cytosol] + Pi [cytosol] | several | - | ABCA1 | -
MAR00282 | eicosanoate [extracellular] => eicosanoate [cytosol] | several | - | SLC27A6 or FABP3 or SLC27A1 or CD36 or SLC27A3 or FABP2 or FABP1 or FABP7 or FABP5 or SLC27A4 or FABP6 or FABP4 or FABP12 or FABP9 | -
MAR00287 | ATP [cytosol] + eicosanoate [cytosol] + H2O [cytosol] => ADP [cytosol] + eicosanoate [extracellular] + H+ [cytosol] + Pi [cytosol] | several | - | ABCA1 | -
MAR08942 | eicosanoate [extracellular] + Na+ [extracellular] => eicosanoate [cytosol] + Na+ [cytosol] | several | 6.2.1.- | SLC27A6 or SLC27A1 or SLC27A3 or SLC27A4 | -
MAR07807: Uptake of Arachidate | ATP [cytosol] + CoA [cytosol] + eicosanoate [extracellular] => AMP [cytosol] + eicosanoyl-CoA [cytosol] + PPi [cytosol] | several | - | - | 10518211, 20086080, 12856180, 26635907
MAR00075: Fatty Acid Intracellular Transport | eicosanoyl-CoA [cytosol] <=> eicosanoyl-CoA [peroxisome] | several | - | - | -
MAR00266 | elaidate [extracellular] => elaidate [cytosol] | several | - | SLC27A6 or FABP3 or SLC27A1 or CD36 or SLC27A3 or FABP2 or FABP1 or FABP7 or FABP5 or SLC27A4 or FABP6 or FABP4 or FABP12 or FABP9 | 12856180, 12883891, 11023036, 1554704, 18021224, 4553030, 793184, 8725559, 8781017, 12739169
MAR00269 | ATP [cytosol] + elaidate [cytosol] + H2O [cytosol] => ADP [cytosol] + elaidate [extracellular] + H+ [cytosol] + Pi [cytosol] | several | - | ABCA1 | 16858612
MAR00360 | EPA [extracellular] => EPA [cytosol] | several | - | SLC27A6 or FABP3 or SLC27A1 or CD36 or SLC27A3 or FABP2 or FABP1 or FABP7 or FABP5 or SLC27A4 or FABP6 or FABP4 or FABP12 or FABP9 | -
MAR00363 | ATP [cytosol] + EPA [cytosol] + H2O [cytosol] => ADP [cytosol] + EPA [extracellular] + H+ [cytosol] + Pi [cytosol] | several | - | ABCA1 | -
MAR02575 | EPA [cytosol] <=> EPA [peroxisome] | several | - | - | -
MAR02564 | EPA [cytosol] <=> EPA [nucleus] | several | - | - | -
MAR02585 | EPA + H+ + NADPH + O2 => (18R)-HEPE + H2O + NADP+ | cytosol | 1.14.99.1 | PTGS2 or PTGS1 | -
MAR11792: Transport (ATP-Dependent) into Extracellular Space | (18R)-HEPE [cytosol] + ATP [cytosol] + H2O [cytosol] => ADP [cytosol] + H+ [cytosol] + Pi [cytosol] + (18R)-HEPE [extracellular] | several | 3.6.3.44 | ABCC1 or ABCC4 | 18353444, 23945567
MAR02569 | EPA [cytosol] <=> EPA [endoplasmic reticulum] | several | - | - | -
MAR00308 | henicosanoic acid [extracellular] => henicosanoic acid [cytosol] | several | - | SLC27A6 or FABP3 or SLC27A1 or CD36 or SLC27A3 or FABP2 or FABP1 or FABP7 or FABP5 or SLC27A4 or FABP6 or FABP4 or FABP12 or FABP9 | -
MAR00311 | ATP [cytosol] + H2O [cytosol] + henicosanoic acid [cytosol] => ADP [cytosol] + H+ [cytosol] + henicosanoic acid [extracellular] + Pi [cytosol] | several | - | ABCA1 | -
MAR00187 | lauric acid [extracellular] => lauric acid [cytosol] | several | - | SLC27A6 or FABP3 or SLC27A1 or CD36 or SLC27A3 or FABP2 or FABP1 or FABP7 or FABP5 or SLC27A4 or FABP6 or FABP4 or FABP12 or FABP9 | 12856180, 12883891, 11023036, 1554704, 18021224, 4553030, 793184, 8725559, 8781017, 12739169
MAR00190 | ATP [cytosol] + H2O [cytosol] + lauric acid [cytosol] => ADP [cytosol] + H+ [cytosol] + lauric acid [extracellular] + Pi [cytosol] | several | - | CA12 or CA2 or CA9 or CA14 or CA6 or CA1 or NAE1 or CA3 or ABCA1 or AP1G1 or CA4 or CA7 or CA5B or CA5A or CA8 or CA13 | 16858612
MAR00330 | lignocerate [extracellular] => lignocerate [cytosol] | several | - | SLC27A6 or FABP3 or SLC27A1 or CD36 or SLC27A3 or FABP2 or FABP1 or FABP7 or FABP5 or SLC27A4 or FABP6 or FABP4 or FABP12 or FABP9 | 12856180, 12883891, 11023036, 1554704, 18021224, 4553030, 793184, 8725559, 8781017, 12739169
MAR00335 | ATP [cytosol] + H2O [cytosol] + lignocerate [cytosol] => ADP [cytosol] + H+ [cytosol] + lignocerate [extracellular] + Pi [cytosol] | several | - | ABCA1 | 16858612
MAR08946 | lignocerate [extracellular] + Na+ [extracellular] => lignocerate [cytosol] + Na+ [cytosol] | several | 6.2.1.- | SLC27A6 or SLC27A1 or SLC27A3 or SLC27A4 | -
MAR09894: Lignocerate Transport by FATP | ATP [cytosol] + CoA [cytosol] + lignocerate [extracellular] => AMP [cytosol] + PPi [cytosol] + tetracosanoyl-CoA [cytosol] | several | - | SLC27A1 or SLC27A2 | -
MAR03019 | tetracosanoyl-CoA [cytosol] <=> tetracosanoyl-CoA [peroxisome] | several | - | ABCD1 | -
MAR06596: Transport of Lignocericyl Coenzyme A from Cytosol to Peroxisome. | ATP [cytosol] + H2O [cytosol] + tetracosanoyl-CoA [cytosol] => ADP [cytosol] + H+ [cytosol] + Pi [cytosol] + tetracosanoyl-CoA [peroxisome] | several | - | ABCD1 and ABCD2 | 17039367, 11248239, 18854420
MAR00396 | linoleate [extracellular] => linoleate [cytosol] | several | - | SLC27A6 or FABP3 or SLC27A1 or CD36 or SLC27A3 or FABP2 or FABP1 or FABP7 or FABP5 or SLC27A4 or FABP6 or FABP4 or FABP12 or FABP9 | 12883891, 12856180, 11023036, 1554704, 18021224, 4553030, 793184, 8725559, 8781017, 12739169
MAR00399 | ATP [cytosol] + H2O [cytosol] + linoleate [cytosol] => ADP [cytosol] + H+ [cytosol] + linoleate [extracellular] + Pi [cytosol] | several | - | ABCA1 | 16858612
MAR07152: Uptake of Linoleic Acid | ATP [cytosol] + CoA [cytosol] + linoleate [extracellular] => AMP [cytosol] + linoleoyl-CoA [cytosol] + PPi [cytosol] | several | - | SLC27A4 | 10518211, 20086080, 12856180, 26635907
MAR03013 | ATP [cytosol] + H2O [cytosol] + linoleoyl-CoA [cytosol] => ADP [cytosol] + H+ [cytosol] + linoleoyl-CoA [peroxisome] + Pi [cytosol] | several | - | IDH3G or PDZD4 or ABCD1 or SLC6A8 or PNCK or DUSP9 or SSR4 or SRPK3 or BCAP31 or PLXNB3 or L1CAM | 18619829
MAR02331: Transport Reaction | linoleoyl-CoA [cytosol] <=> linoleoyl-CoA [endoplasmic reticulum] | several | 2.3.1.15 | - | 17466261
MAR00236 | margaric acid [extracellular] => margaric acid [cytosol] | several | - | SLC27A6 or FABP3 or SLC27A1 or CD36 or SLC27A3 or FABP2 or FABP1 or FABP7 or FABP5 or SLC27A4 or FABP6 or FABP4 or FABP12 or FABP9 | -
MAR00239 | ATP [cytosol] + H2O [cytosol] + margaric acid [cytosol] => ADP [cytosol] + H+ [cytosol] + margaric acid [extracellular] + Pi [cytosol] | several | - | ABCA1 | -
MAR00304 | mead acid [extracellular] => mead acid [cytosol] | several | - | SLC27A6 or FABP3 or SLC27A1 or CD36 or SLC27A3 or FABP2 or FABP1 or FABP7 or FABP5 or SLC27A4 or FABP6 or FABP4 or FABP12 or FABP9 | -
MAR00307 | ATP [cytosol] + H2O [cytosol] + mead acid [cytosol] => ADP [cytosol] + H+ [cytosol] + mead acid [extracellular] + Pi [cytosol] | several | - | ABCA1 | -
MAR00195 | myristic acid [extracellular] => myristic acid [cytosol] | several | - | SLC27A6 or FABP3 or SLC27A1 or CD36 or SLC27A3 or FABP2 or FABP1 or FABP7 or FABP5 or SLC27A4 or FABP6 or FABP4 or FABP12 or FABP9 | 12856180, 12883891, 11023036, 1554704, 18021224, 4553030, 793184, 8725559, 8781017, 12739169
MAR00198 | ATP [cytosol] + H2O [cytosol] + myristic acid [cytosol] => ADP [cytosol] + H+ [cytosol] + myristic acid [extracellular] + Pi [cytosol] | several | - | ABCA1 | 16858612
MAR08996: Uptake of Hexadecanoate | ATP [cytosol] + CoA [cytosol] + myristic acid [extracellular] => AMP [cytosol] + myristoyl-CoA [cytosol] + PPi [cytosol] | several | - | - | 10518211, 20086080, 12856180, 26635907